filtered-Reactions.tbl (DriesClose/Validation-PaRMMoSaHN): octane oxidation
Organism: an organism or community that the file does not name
22 reactions and 3 genes.

1. 2,5-dioxopentanoate:NADP+ 5-oxidoreductase (rxn00196_c0), EC 1.2.1.26
   H2O + NADP + 2,5-Dioxopentanoate ⇌ 2 H+ + 2-Oxoglutarate + NADPH  (cytosol)
   Genes: EGBHEG_04120 or EGBHEG_26430 or EGBHEG_26450

2. Acetaldehyde:NAD+ oxidoreductase (rxn00506_c0), EC 1.2.1.5
   H2O + NAD + Acetaldehyde → 2 H+ + NADH + Acetate  (cytosol)
   Genes: EGBHEG_04120 or EGBHEG_26430 or EGBHEG_26450

3. 3-aminopropanal:NAD+ oxidoreductase (rxn00653_c0), EC 1.2.1.19, 1.5.1.35
   2 H+ + NADH + beta-Alanine ⇌ H2O + NAD + 3-Aminopropanal  (cytosol)
   Genes: EGBHEG_04120 or EGBHEG_26430 or EGBHEG_26450

4. D-Glyceraldehyde:NAD+ oxidoreductase (rxn01286_c0), EC 1.2.1.3, 1.1.1.70
   H2O + NAD + D-Glyceraldehyde → 2 H+ + NADH + Glycerate  (cytosol)
   Genes: EGBHEG_04120 or EGBHEG_26430 or EGBHEG_26450

5. 4-Aminobutyraldehyde:NAD+ oxidoreductase (rxn01459_c0), EC 1.2.1.3, 1.1.1.70
   H2O + NADP + 4-Aminobutanal → 2 H+ + NADPH + GABA  (cytosol)
   Genes: EGBHEG_04120 or EGBHEG_26430 or EGBHEG_26450

6. 4-aminobutanal:NAD+ 1-oxidoreductase (rxn01851_c0), EC 1.2.1.19, 1.5.1.35
   H2O + NAD + 4-Aminobutanal → 2 H+ + NADH + GABA  (cytosol)
   Genes: EGBHEG_04120 or EGBHEG_26430 or EGBHEG_26450

7. Indole-3-acetaldehyde:NAD+ oxidoreductase (rxn01937_c0), EC 1.2.1.3, 1.1.1.70
   H2O + NAD + Indoleacetaldehyde ⇌ 2 H+ + NADH + Indoleacetate  (cytosol)
   Genes: EGBHEG_04120 or EGBHEG_26430 or EGBHEG_26450

8. 2-Propyn-1-al:NAD+ oxidoreductase (rxn02106_c0), EC 1.2.1.3, 1.1.1.70
   H2O + NAD + 2-Propyn-1-al ⇌ 2 H+ + NADH + Propynoate  (cytosol)
   Genes: EGBHEG_04120 or EGBHEG_26430 or EGBHEG_26450

9. D-Glucuronolactone:NAD+ oxidoreductase (rxn02122_c0), EC 1.2.1.3, 1.1.1.70
   2 H2O + NAD + Glucurone → 3 H+ + NADH + D-Glucarate  (cytosol)
   Genes: EGBHEG_04120 or EGBHEG_26430 or EGBHEG_26450

10. 4-Trimethylammoniobutanal:NAD+ 1-oxidoreductase (rxn02350_c0), EC 1.2.1.47
   H2O + NAD + 4-Trimethylammoniobutanal ⇌ 2 H+ + NADH + gamma-butyrobetaine  (cytosol)
   Genes: EGBHEG_04120 or EGBHEG_26430 or EGBHEG_26450

11. 3,4-Dihydroxyphenylacetaldehyde:NAD+ oxidoreductase (rxn02364_c0), EC 1.2.1.29
   H2O + NAD + Protocatechuatealdehyde ⇌ 2 H+ + NADH + Homoprotocatechuate  (cytosol)
   Genes: EGBHEG_04120 or EGBHEG_26430 or EGBHEG_26450

12. (S)-Methylmalonate semialdehyde:NAD+ oxidoreductase (rxn02729_c0), EC 1.2.1.3, 1.1.1.70
   H2O + NAD + 3-Oxo-2-methylpropanoate ⇌ 2 H+ + NADH + Methylmalonate  (cytosol)
   Genes: EGBHEG_04120 or EGBHEG_26430 or EGBHEG_26450

13. Imidazole acetaldehyde:NAD+ oxidoreductase (rxn02853_c0), EC 1.2.1.3, 1.1.1.70
   H2O + NAD + Imidazole acetaldehyde ⇌ 2 H+ + NADH + 4-Imidazoleacetate  (cytosol)
   Genes: EGBHEG_04120 or EGBHEG_26430 or EGBHEG_26450

14. 3alpha,7alpha-Dihydroxy-5beta-cholestan-26-al:NAD+ oxidoreductase (rxn03106_c0), EC 1.2.1.3, 1.1.1.70
   H2O + NAD + 3alpha,7alpha-Dihydroxy-5beta-cholestan-26-al ⇌ 2 H+ + NADH + 3alpha,7alpha-Dihydroxy-5beta-cholestanate  (cytosol)
   Genes: EGBHEG_04120 or EGBHEG_26430 or EGBHEG_26450

15. 3,4-Dihydroxymandelaldehyde:NAD+ oxidoreductase (rxn03335_c0), EC 1.2.1.5
   H2O + NAD + 3,4-Dihydroxymandelaldehyde ⇌ 2 H+ + NADH + Dihydroxymandelic acid  (cytosol)
   Genes: EGBHEG_04120 or EGBHEG_26430 or EGBHEG_26450

16. 3-Methoxy-4-hydroxyphenylglycolaldehyde:NAD+ oxidoreductase (rxn03343_c0), EC 1.2.1.5
   H2O + NAD + 3-Methoxy-4-hydroxyphenylglycolaldehyde ⇌ 2 H+ + NADH + Vanillylmandelic acid  (cytosol)
   Genes: EGBHEG_04120 or EGBHEG_26430 or EGBHEG_26450

17. 5-Hydroxyindoleacetaldehyde:NAD+ oxidoreductase (rxn03354_c0), EC 1.2.1.3, 1.1.1.70
   H2O + NAD + 5-Hydroxyindoleacetaldehyde ⇌ 2 H+ + NADH + 5-Hydroxyindoleacetate  (cytosol)
   Genes: EGBHEG_04120 or EGBHEG_26430 or EGBHEG_26450

18. N4-Acetylaminobutanal:NAD+ oxidoreductase (rxn03423_c0), EC 1.2.1.3, 1.1.1.70
   H2O + NAD + N4-Acetylaminobutanal ⇌ 2 H+ + NADH + 4-Acetamidobutanoate  (cytosol)
   Genes: EGBHEG_04120 or EGBHEG_26430 or EGBHEG_26450

19. Chloroacetaldehyde:NAD+ oxidoreductase (rxn03598_c0), EC 1.2.1.3, 1.1.1.70
   H2O + NAD + 2-Chloroethanal ⇌ 2 H+ + NADH + Chloroacetic acid  (cytosol)
   Genes: EGBHEG_04120 or EGBHEG_26430 or EGBHEG_26450

20. Aldehyde:NAD+ oxidoreductase (rxn04234_c0), EC 1.2.1.3, 1.1.1.70
   H2O + NAD + Perillaldehyde ⇌ 2 H+ + NADH + Perillic acid  (cytosol)
   Genes: EGBHEG_04120 or EGBHEG_26430 or EGBHEG_26450

21. 1-octanal dehydrogenase (NAD+) (rxn09975_c0), EC 1.2.1.3, 1.1.1.70
   H2O + NAD + octanal ⇌ 2 H+ + NADH + octanoate  (cytosol)
   Genes: EGBHEG_04120 or EGBHEG_26430 or EGBHEG_26450

22. 3-Butyn-1-al:NAD+ oxidoreductase (rxn33160_c0), EC 1.2.1.3, 1.1.1.70
   H2O + NAD + 3-Butyn-1-al ⇌ 2 H+ + NADH + 3-Butynoate  (cytosol)
   Genes: EGBHEG_04120 or EGBHEG_26430 or EGBHEG_26450